# Metabolic pathways - Citrifermentans bemidjiense (part 6 of 7)
KEGG pathway gbm01100
Organism: Citrifermentans bemidjiense (Prokaryotes > Bacteria > Thermodesulfobacteriota > Citrifermentans)
Projected from a reference pathway through KEGG orthologs, so not all of it need apply to this organism.

Further reactions:
L-Glutamate <=> L-Glutamine. L-Glutamine + H2O <=> L-Glutamate + Ammonia (R00256, EC 3.5.1.2, 6.3.5.5). Catalysed by carbamoyl-phosphate synthase large subunit: carB; carbamoyl-phosphate synthase small subunit: carA; phosphoribosylformylglycinamidine synthase subunit PurQ / glutaminase: purQ.
L-Glutamate <=> D-Glutamate (R00260, EC 5.1.1.3). Catalysed by glutamate racemase: murI (Gbem_0275).
2-Oxoglutarate <=> L-Glutamate. 2 L-Glutamate + NADP+ <=> L-Glutamine + 2-Oxoglutarate + NADPH + H+ (R00114, EC 1.4.1.13). Catalysed by glutamate synthase (NADPH) large chain: gltB; glutamate synthase (NADPH) small chain: nfnA, gltD.
L-Glutamate <=> (S)-1-Pyrroline-5-carboxylate. (S)-1-Pyrroline-5-carboxylate + NAD+ + 2 H2O <=> L-Glutamate + NADH + H+ (R00707, EC 1.2.1.88). Catalysed by RHH-type transcriptional regulator, proline utilization regulon repressor / proline dehydrogenase / delta 1-pyrroline-5-carboxylate dehydrogenase: putA.
2-Oxoglutarate <=> L-Glutamate. L-Glutamate + NAD+ + H2O <=> 2-Oxoglutarate + Ammonia + NADH + H+ (R00243, EC 1.4.1.2). Catalysed by glutamate dehydrogenase: Gbem_2777.
Glyoxylate <=> Glycolate. Glycolate + NADP+ <=> Glyoxylate + NADPH + H+ (R00465, EC 1.1.1.79). Catalysed by glyoxylate/succinic semialdehyde reductase: ghr.
(4R)-4-Hydroxy-2-oxoglutarate <=> L-erythro-4-Hydroxyglutamate. L-erythro-4-Hydroxyglutamate + 2-Oxoglutarate <=> (4R)-4-Hydroxy-2-oxoglutarate + L-Glutamate (R05052, EC 2.6.1.1). Catalysed by aspartate aminotransferase: Gbem_3287.
L-erythro-4-Hydroxyglutamate <=> L-1-Pyrroline-3-hydroxy-5-carboxylate. L-1-Pyrroline-3-hydroxy-5-carboxylate + NAD+ + 2 H2O <=> L-erythro-4-Hydroxyglutamate + NADH + H+ (R04444, EC 1.2.1.88). Catalysed by RHH-type transcriptional regulator, proline utilization regulon repressor / proline dehydrogenase / delta 1-pyrroline-5-carboxylate dehydrogenase: putA.
L-erythro-4-Hydroxyglutamate <=> L-1-Pyrroline-3-hydroxy-5-carboxylate. L-1-Pyrroline-3-hydroxy-5-carboxylate + NADP+ + 2 H2O <=> L-erythro-4-Hydroxyglutamate + NADPH + H+ (R04445, EC 1.2.1.88). Catalysed by RHH-type transcriptional regulator, proline utilization regulon repressor / proline dehydrogenase / delta 1-pyrroline-5-carboxylate dehydrogenase: putA.
L-erythro-4-Hydroxyglutamate <=> L-4-Hydroxyglutamate semialdehyde. L-erythro-4-Hydroxyglutamate + NADH + H+ <=> L-4-Hydroxyglutamate semialdehyde + NAD+ + H2O (R05051, EC 1.2.1.88). Catalysed by RHH-type transcriptional regulator, proline utilization regulon repressor / proline dehydrogenase / delta 1-pyrroline-5-carboxylate dehydrogenase: putA.
Glyoxylate <=> Glycolate. Glycolate + Acceptor <=> Glyoxylate + Reduced acceptor (R00476, EC 1.1.99.14). Catalysed by glycolate dehydrogenase FAD-linked subunit: larD, lutD; glycolate dehydrogenase iron-sulfur subunit: larF, lutF.
Glycine <=> L-2-Amino-3-oxobutanoic acid. Acetyl-CoA + Glycine <=> CoA + L-2-Amino-3-oxobutanoic acid (R00371, EC 2.3.1.29). Catalysed by glycine C-acetyltransferase: Gbem_0049, bioF (Gbem_0831).
Glycine <=> L-Threonine. L-Threonine <=> Glycine + Acetaldehyde (R00751, EC 4.1.2.48). Catalysed by threonine aldolase: ltaE (Gbem_1928), ltaA (Gbem_3418).
L-Threonine <=> L-2-Amino-3-oxobutanoic acid. L-Threonine + NAD+ <=> L-2-Amino-3-oxobutanoic acid + NADH + H+ (R01465, EC 1.1.1.103). Catalysed by threonine 3-dehydrogenase: Gbem_0050.
Ammonia <=> Hydroxylamine. Ammonia + NAD+ + H2O <=> Hydroxylamine + NADH + H+ (R00143, EC 1.7.99.1). Catalysed by hydroxylamine reductase: hcp-1 (Gbem_1033), hcp-2 (Gbem_1168), hcp-3 (Gbem_1239).
L-Aspartate <=> D-Aspartate (R00491, EC 5.1.1.13). Catalysed by aspartate racemase: Gbem_1222.
Acetate <=> Acetyl-CoA. Acetyl-CoA + H2O <=> CoA + Acetate (R00227, EC 3.1.2.1). Catalysed by acetyl-CoA hydrolase: ato-1 (Gbem_0468), ato-3 (Gbem_0795), ato-4 (Gbem_3897).
Acetate <=> Acetyl-CoA. ATP + Acetate + CoA <=> ADP + Acetyl-CoA + Orthophosphate (R00229, EC 6.2.1.13). Catalysed by acetate---CoA ligase (ADP-forming): Gbem_1414.
alpha-D-Ribose 1,2-cyclic phosphate 5-phosphate <=> D-Ribose 1,5-bisphosphate. alpha-D-Ribose 1,2-cyclic phosphate 5-phosphate + H2O <=> D-Ribose 1,5-bisphosphate (R10205, EC 3.1.4.55). Catalysed by phosphoribosyl 1,2-cyclic phosphate phosphodiesterase: Gbem_0332.
(S)-Lactate <=> (R)-Lactate (R01450, EC 5.1.2.1). Catalysed by lactate racemase: larA (Gbem_0565).
Acetyl phosphate <=> Acetate. Acetyl phosphate + H2O <=> Acetate + Orthophosphate (R00317, EC 3.6.1.7). Catalysed by acylphosphatase: Gbem_3384.
Pyruvate <=> L-Cysteine. L-Cysteine + H2O <=> Hydrogen sulfide + Pyruvate + Ammonia (R00782, EC 4.4.1.13). Catalysed by cysteine-S-conjugate beta-lyase: metC-2; cysteine-S-conjugate beta-lyase: Gbem_0056.
L-Cystine <=> Thiocysteine. L-Cystine + H2O <=> Pyruvate + Ammonia + Thiocysteine (R02408, EC 4.4.1.13). Catalysed by cysteine-S-conjugate beta-lyase: metC-2; cysteine-S-conjugate beta-lyase: Gbem_0056.
L-Cysteate <=> 3-Sulfopyruvate. L-Cysteate + 2-Oxoglutarate <=> 3-Sulfopyruvate + L-Glutamate (R02433, EC 2.6.1.1). Catalysed by aspartate aminotransferase: Gbem_3287.
D-Alanine <=> D-Alanyl-D-alanine. ATP + 2 D-Alanine <=> ADP + Orthophosphate + D-Alanyl-D-alanine (R01150, EC 6.3.2.4). Catalysed by D-alanine-D-alanine ligase: ddl (Gbem_0494).
Pyruvate <=> Mercaptopyruvate. Mercaptopyruvate + Thioredoxin <=> Hydrogen sulfide + Pyruvate + Thioredoxin disulfide (R03105, EC 2.8.1.2). Catalysed by thiosulfate/3-mercaptopyruvate sulfurtransferase: Gbem_0089.
Pyruvate <=> Acetate. Pyruvate + Ubiquinone + H2O <=> Acetate + Ubiquinol + CO2 (R03145, EC 1.2.5.1). Catalysed by pyruvate dehydrogenase (quinone): Gbem_0287.
3-Sulfinylpyruvate <=> 3-Sulfino-L-alanine. 3-Sulfino-L-alanine + 2-Oxoglutarate <=> 3-Sulfinylpyruvate + L-Glutamate (R02619, EC 2.6.1.1). Catalysed by aspartate aminotransferase: Gbem_3287.
L-Cysteine + [Enzyme]-cysteine <=> [Enzyme]-S-sulfanylcysteine. [Enzyme]-cysteine + L-Cysteine <=> [Enzyme]-S-sulfanylcysteine + L-Alanine (R07460, EC 2.8.1.7). Catalysed by cysteine desulfurase: nifS (Gbem_1569).
Mercaptopyruvate <=> L-Cysteine. L-Cysteine + 2-Oxoglutarate <=> Mercaptopyruvate + Glutamate (R00896, EC 2.6.1.1). Catalysed by aspartate aminotransferase: Gbem_3287.
Phosphoenolpyruvate <=> Pyruvate. Nucleoside triphosphate + Pyruvate <=> NDP + Phosphoenolpyruvate (R02320, EC 2.7.1.40). Catalysed by pyruvate kinase: pyk.
Oxaloacetate <=> L-Aspartate. L-Aspartate + H2O + Oxygen <=> Oxaloacetate + Ammonia + Hydrogen peroxide (R00357, EC 1.4.3.16). Catalysed by L-aspartate oxidase: nadB.
Oxaloacetate <=> Pyruvate. Oxaloacetate + 2 Sodium cation <=> Pyruvate + CO2 + 2 Sodium cation (R12212, EC 7.2.4.2). Catalysed by oxaloacetate decarboxylase (Na+ extruding) subunit alpha: oadA (Gbem_1454).
L-Threonine O-3-phosphate <=> D-1-Aminopropan-2-ol O-phosphate. L-Threonine O-3-phosphate <=> D-1-Aminopropan-2-ol O-phosphate + CO2 (R06530, EC 4.1.1.81). Catalysed by threonine-phosphate decarboxylase: cobD (Gbem_3537).
Glyoxylate <=> Glycolate. Glycolate + NAD+ <=> Glyoxylate + NADH + H+ (R00717, EC 1.1.1.29). Catalysed by glycerate dehydrogenase: hprA.
2-Oxoglutarate <=> Succinyl-CoA. 2-Oxoglutarate + CoA + NAD+ <=> Succinyl-CoA + CO2 + NADH + H+ (R08549, EC 1.2.1.105). Catalysed by 2-oxoglutarate dehydrogenase E1 component: sucA; dihydrolipoyl dehydrogenase: lpdA-1; 2-oxoglutarate dehydrogenase E2 component (dihydrolipoamide succinyltransferase): sucB.
D-Glutamate <=> D-Glutamine. D-Glutamine + H2O <=> D-Glutamate + Ammonia (R01579, EC 3.5.1.2). Catalysed by phosphoribosylformylglycinamidine synthase subunit PurQ / glutaminase: purQ.
4-Hydroxybutanoic acid <=> 4-Hydroxybutyryl-CoA. 4-Hydroxybutanoic acid + Acetyl-CoA <=> 4-Hydroxybutyryl-CoA + Acetate (R05336, EC 2.8.3.-). Catalysed by 4-hydroxybutyrate CoA-transferase: Gbem_1418.
2-Methylpropanoyl-CoA <=> 2-Methylprop-2-enoyl-CoA. 2-Methylpropanoyl-CoA + Acceptor <=> 2-Methylprop-2-enoyl-CoA + Reduced acceptor (R02661, EC 1.3.8.1). Catalysed by butyryl-CoA dehydrogenase: Gbem_2832.
Itaconate <=> Itaconyl-CoA. ATP + Itaconate + CoA <=> ADP + Orthophosphate + Itaconyl-CoA (R02404, EC 6.2.1.5). Catalysed by succinyl-CoA synthetase alpha subunit: sucD-1, sucD-2, sucD-3; succinyl-CoA synthetase beta subunit: sucC-1, sucC-2, sucC-3.
D-Fructose 6-phosphate <=> D-Fructose 1,6-bisphosphate. Diphosphate + D-Fructose 6-phosphate <=> Orthophosphate + D-Fructose 1,6-bisphosphate (R00764, EC 2.7.1.90). Catalysed by ATP-dependent phosphofructokinase / diphosphate-dependent phosphofructokinase: pfk-3, pfk-1.
GTP <=> GMP. GTP + H2O <=> GMP + Diphosphate (R00426, EC 3.6.1.9). Catalysed by nucleoside triphosphate diphosphatase: mazG.
GTP <=> Guanosine 3'-diphosphate 5'-triphosphate. ATP + GTP <=> AMP + Guanosine 3'-diphosphate 5'-triphosphate (R00429, EC 2.7.6.5). Catalysed by GTP pyrophosphokinase: relA (Gbem_3211).
Guanosine 3'-diphosphate 5'-triphosphate <=> Guanosine 3',5'-bis(diphosphate). Guanosine 3'-diphosphate 5'-triphosphate + H2O <=> Guanosine 3',5'-bis(diphosphate) + Orthophosphate (R03409, EC 3.6.1.11, 3.6.1.40). Catalysed by exopolyphosphatase / guanosine-5'-triphosphate,3'-diphosphate pyrophosphatase: gppA-1 (Gbem_2062), gppA-2 (Gbem_2233).
Guanosine 3',5'-bis(diphosphate) <=> GDP. Guanosine 3',5'-bis(diphosphate) + H2O <=> GDP + Diphosphate (R00336, EC 3.1.7.2). Catalysed by GTP diphosphokinase / guanosine-3',5'-bis(diphosphate) 3'-diphosphatase: relA.
GDP <=> GTP. GTP + Pyruvate <=> GDP + Phosphoenolpyruvate (R00430, EC 2.7.1.40). Catalysed by pyruvate kinase: pyk.
GTP <=> 3',5'-Cyclic GMP. GTP <=> 3',5'-Cyclic GMP + Diphosphate (R00434, EC 4.6.1.1). Catalysed by adenylate cyclase: Gbem_0296.
Guanine <=> GMP. GMP + Diphosphate <=> Guanine + 5-Phospho-alpha-D-ribose 1-diphosphate (R01229, EC 2.4.2.8). Catalysed by hypoxanthine phosphoribosyltransferase: Gbem_0541.
Xanthine <=> Xanthosine 5'-phosphate. Xanthosine 5'-phosphate + Diphosphate <=> Xanthine + 5-Phospho-alpha-D-ribose 1-diphosphate (R02142, EC 2.4.2.8). Catalysed by hypoxanthine phosphoribosyltransferase: Gbem_0541.
Xanthosine 5'-phosphate <=> Xanthosine. Xanthosine 5'-phosphate + H2O <=> Xanthosine + Orthophosphate (R02719, EC 3.1.3.5). Catalysed by 5'/3'-nucleotidase: surE.
Xanthosine <=> Xanthine. Xanthosine + Orthophosphate <=> Xanthine + alpha-D-Ribose 1-phosphate (R02297, EC 2.4.2.1). Catalysed by purine/pyrimidine-nucleoside phosphorylase: Gbem_3074.
dGTP <=> dGMP. dGTP + H2O <=> dGMP + Diphosphate (R01855, EC 3.6.1.-). Catalysed by XTP/dITP diphosphohydrolase: rdgB (Gbem_1205).
dGTP <=> Deoxyguanosine. dGTP + H2O <=> Deoxyguanosine + Triphosphate (R01856, EC 3.1.5.1). Catalysed by dGTPase: Gbem_1893.
Deoxyguanosine <=> dGMP. dGMP + H2O <=> Deoxyguanosine + Orthophosphate (R01968, EC 3.1.3.5). Catalysed by 5'/3'-nucleotidase: surE.
Dihydrofolate <=> Folate. Dihydrofolate + NAD+ <=> Folate + NADH + H+ (R02235, EC 1.5.1.3). Catalysed by dihydrofolate reductase: folA.
Folate <=> Tetrahydrofolate. Tetrahydrofolate + 2 NAD+ <=> Folate + 2 NADH + 2 H+ (R00937, EC 1.5.1.3). Catalysed by dihydrofolate reductase: folA.
Folinic acid <=> 5,10-Methenyltetrahydrofolate. ATP + Folinic acid + H+ <=> ADP + Orthophosphate + 5,10-Methenyltetrahydrofolate (R02301, EC 6.3.3.2). Catalysed by 5-formyltetrahydrofolate cyclo-ligase: Gbem_0967.
Tetrahydrofolate <=> 10-Formyltetrahydrofolate. L-Methionyl-tRNA + 10-Formyltetrahydrofolate <=> Tetrahydrofolate + N-Formylmethionyl-tRNA (R03940, EC 2.1.2.9). Catalysed by methionyl-tRNA formyltransferase: fmt (Gbem_0635).
Tetrahydrofolate <=> 5,10-Methenyltetrahydrofolate. 5'-Phosphoribosylglycinamide + 5,10-Methenyltetrahydrofolate + H2O <=> 5'-Phosphoribosyl-N-formylglycinamide + Tetrahydrofolate (R04326, EC 2.1.2.2). Catalysed by phosphoribosylglycinamide formyltransferase 1: purN.
Folate <=> Tetrahydrofolate. Tetrahydrofolate + 2 NADP+ <=> Folate + 2 NADPH + 2 H+ (R00940, EC 1.5.1.3). Catalysed by dihydrofolate reductase: folA.
Dihydrofolate <=> Folate. Dihydrofolate + NADP+ <=> Folate + NADPH + H+ (R02236, EC 1.5.1.3). Catalysed by dihydrofolate reductase: folA.
L-Methionine <=> Methanethiol. O-Acetyl-L-homoserine + Methanethiol <=> L-Methionine + Acetate (R00651, EC 2.5.1.49). Catalysed by O-acetylhomoserine (thiol)-lyase: metY-1 (Gbem_1015), metY-3 (Gbem_1982), metY-2 (Gbem_3288).
Thiosulfate <=> Sulfite. Thiosulfate + Cyanide ion <=> Sulfite + Thiocyanate (R01931, EC 2.8.1.1). Catalysed by thiosulfate/3-mercaptopyruvate sulfurtransferase: Gbem_0089.
Adenylyl sulfate <=> P1,P4-Bis(5'-adenosyl)tetraphosphate. Adenylyl sulfate + ATP <=> Sulfate + P1,P4-Bis(5'-adenosyl)tetraphosphate (R01618, EC 2.7.7.53). Catalysed by ATP adenylyltransferase: Gbem_1325.
Adenosine <=> Adenine. Adenosine + Orthophosphate <=> Adenine + alpha-D-Ribose 1-phosphate (R01561, EC 2.4.2.1). Catalysed by purine-nucleoside/S-methyl-5'-thioadenosine phosphorylase / adenosine deaminase: Gbem_3397; purine/pyrimidine-nucleoside phosphorylase: Gbem_3074.
AMP <=> Adenine. AMP + Diphosphate <=> Adenine + 5-Phospho-alpha-D-ribose 1-diphosphate (R00190, EC 2.4.2.7). Catalysed by adenine phosphoribosyltransferase: apt (Gbem_2682).
P1,P4-Bis(5'-adenosyl)tetraphosphate <=> ADP. ADP + ATP <=> Orthophosphate + P1,P4-Bis(5'-adenosyl)tetraphosphate (R00126, EC 2.7.7.53). Catalysed by ATP adenylyltransferase: Gbem_1325.
ATP <=> AMP. ATP + H2O <=> AMP + Diphosphate (R00087, EC 3.6.1.9). Catalysed by nucleoside triphosphate diphosphatase: mazG.
ATP <=> 3',5'-Cyclic AMP. ATP <=> 3',5'-Cyclic AMP + Diphosphate (R00089, EC 4.6.1.1). Catalysed by adenylate cyclase: Gbem_0296.
3',5'-Cyclic AMP <=> AMP. 3',5'-Cyclic AMP + H2O <=> AMP (R00191, EC 3.1.4.53). Catalysed by 3',5'-cyclic-AMP phosphodiesterase: Gbem_2425.
dATP <=> dADP. dATP + Pyruvate <=> dADP + Phosphoenolpyruvate (R01138, EC 2.7.1.40). Catalysed by pyruvate kinase: pyk.
dADP <=> dAMP. ATP + dAMP <=> ADP + dADP (R01547, EC 2.7.4.3). Catalysed by adenylate kinase: adk.
dAMP <=> Deoxyadenosine. dAMP + H2O <=> Deoxyadenosine + Orthophosphate (R02088, EC 3.1.3.5). Catalysed by 5'/3'-nucleotidase: surE.
Sulfite <=> Hydrogen sulfide. Sulfite + 3 NADH + 3 H+ <=> Hydrogen sulfide + 3 NAD+ + 3 H2O (R10146). Catalysed by anaerobic sulfite reductase subunit C: Gbem_1978.
Cob(I)yrinate a,c diamide <=> Adenosyl cobyrinate a,c diamide. Cob(I)yrinate a,c diamide + ATP <=> Adenosyl cobyrinate a,c diamide + Triphosphate (R05220, EC 2.5.1.17). Catalysed by cob(I)alamin adenosyltransferase: cobA-1, cobA-2.
1-(5'-Phosphoribosyl)-5-amino-4-imidazolecarboxamide <=> 5-Amino-4-imidazolecarboxyamide. 1-(5'-Phosphoribosyl)-5-amino-4-imidazolecarboxamide + Diphosphate <=> 5-Amino-4-imidazolecarboxyamide + 5-Phospho-alpha-D-ribose 1-diphosphate (R04378, EC 2.4.2.7). Catalysed by adenine phosphoribosyltransferase: apt.
IMP <=> Hypoxanthine. IMP + Diphosphate <=> Hypoxanthine + 5-Phospho-alpha-D-ribose 1-diphosphate (R01132, EC 2.4.2.8). Catalysed by hypoxanthine phosphoribosyltransferase: Gbem_0541.
IMP <=> GMP. IMP + Ammonia + NADP+ <=> GMP + NADPH + H+ (R01134, EC 1.7.1.7). Catalysed by GMP reductase: guaC (Gbem_0096).
Dimethylallyl diphosphate <=> tRNA containing 6-isopentenyladenosine. Dimethylallyl diphosphate + tRNA adenine <=> Diphosphate + tRNA containing 6-isopentenyladenosine (R01122, EC 2.5.1.75). Catalysed by tRNA dimethylallyltransferase: miaA-1 (Gbem_0979), miaA-2 (Gbem_1645).
3-Methyl-2-oxobutanoic acid <=> L-Valine. L-Valine + Pyruvate <=> 3-Methyl-2-oxobutanoic acid + L-Alanine (R01215, EC 2.6.1.66). Catalysed by alanine-synthesizing transaminase: Gbem_0627.
D-Fructose <=> D-Fructose 6-phosphate. ATP + D-Fructose <=> ADP + D-Fructose 6-phosphate (R00760, EC 2.7.1.4). Catalysed by fructokinase: mak (Gbem_0370).
D-Fructose 1-phosphate <=> Glycerone phosphate. D-Fructose 1-phosphate <=> Glycerone phosphate + D-Glyceraldehyde (R02568, EC 4.1.2.13). Catalysed by fructose-bisphosphate aldolase, class II: Gbem_1007.
D-Mannose <=> D-Mannose 6-phosphate. Protein N(pi)-phospho-L-histidine + D-Mannose <=> Protein histidine + D-Mannose 6-phosphate (R02630, EC 2.7.1.191). Catalysed by mannose PTS system EIIA component: Gbem_0873.
beta-D-Glucose <=> beta-D-Glucose 6-phosphate. ATP + beta-D-Glucose <=> ADP + beta-D-Glucose 6-phosphate (R01600, EC 2.7.1.2). Catalysed by glucokinase: Gbem_2002; glucokinase: Gbem_1326.
CTP <=> CMP. CTP + H2O <=> CMP + Diphosphate (R00515, EC 3.6.1.9, 3.6.1.-). Catalysed by nucleoside triphosphate diphosphatase: mazG; nucleoside triphosphate pyrophosphatase: maf (Gbem_2708).
CMP <=> Cytidine. CMP + H2O <=> Cytidine + Orthophosphate (R00511, EC 3.1.3.5). Catalysed by 5'/3'-nucleotidase: surE.
Uracil <=> Cytosine. Cytosine + H2O <=> Uracil + Ammonia (R00974, EC 3.5.4.1). Catalysed by cytosine/creatinine deaminase: Gbem_1480.
Cytidine <=> Cytosine. Cytidine + Orthophosphate <=> Cytosine + alpha-D-Ribose 1-phosphate (R02296, EC 2.4.2.2). Catalysed by purine/pyrimidine-nucleoside phosphorylase: Gbem_3074.
CDP <=> CMP. ATP + CMP <=> ADP + CDP (R00512, EC 2.7.4.25). Catalysed by CMP/dCMP kinase: cmk (Gbem_3257), Gbem_4064.
dCTP <=> dUTP. dCTP + H2O <=> dUTP + Ammonia (R02325, EC 3.5.4.13). Catalysed by dCTP deaminase: Gbem_2156.
dUDP <=> dUMP. ATP + dUMP <=> ADP + dUDP (R02098, EC 2.7.4.9). Catalysed by dTMP kinase: tmk.
dUMP <=> dCMP. dCMP + H2O <=> dUMP + Ammonia (R01663, EC 3.5.4.12). Catalysed by dCMP deaminase: Gbem_3026.
L-Lysine <=> (3S)-3,6-Diaminohexanoate (R00461, EC 5.4.3.2). Catalysed by lysine 2,3-aminomutase: yjeK (Gbem_2398).
Glutaryl-CoA <=> Glutaconyl-1-CoA. Glutaryl-CoA + Acceptor <=> Glutaconyl-1-CoA + Reduced acceptor (R05579, EC 1.3.99.32). Catalysed by glutaryl-CoA dehydrogenase (non-decarboxylating): Gbem_1452.
Glutaconyl-1-CoA <=> Crotonoyl-CoA. Glutaconyl-1-CoA <=> Crotonoyl-CoA + CO2 (R03028, EC 7.2.4.5). Catalysed by glutaconyl-CoA decarboxylase subunit alpha: gcdA (Gbem_1453).
L-Serine <=> 5,10-Methylenetetrahydromethanopterin. L-Serine + 5,6,7,8-Tetrahydromethanopterin <=> 5,10-Methylenetetrahydromethanopterin + Glycine + H2O (R09099, EC 2.1.2.1). Catalysed by glycine hydroxymethyltransferase: glyA.
Uroporphyrinogen I <=> Coproporphyrinogen I. Uroporphyrinogen I <=> Coproporphyrinogen I + 4 CO2 (R04972, EC 4.1.1.37). Catalysed by uroporphyrinogen decarboxylase: hemE.
Heme <=> Heme O. Heme + H2O + trans,trans-Farnesyl diphosphate <=> Heme O + Diphosphate (R07411, EC 2.5.1.141). Catalysed by heme o synthase: ctaB (Gbem_0047).
Hydroxyproline <=> L-1-Pyrroline-3-hydroxy-5-carboxylate. Hydroxyproline + NAD+ <=> L-1-Pyrroline-3-hydroxy-5-carboxylate + NADH + H+ (R03291, EC 1.5.1.2). Catalysed by pyrroline-5-carboxylate reductase: proC.
Hydroxyproline <=> L-1-Pyrroline-3-hydroxy-5-carboxylate. Hydroxyproline + NADP+ <=> L-1-Pyrroline-3-hydroxy-5-carboxylate + NADPH + H+ (R03293, EC 1.5.1.2). Catalysed by pyrroline-5-carboxylate reductase: proC.
Hydroxyproline <=> (S)-1-Pyrroline-5-carboxylate. Hydroxyproline <=> (S)-1-Pyrroline-5-carboxylate + H2O (R11819, EC 4.2.1.172). Catalysed by trans-4-hydroxy-L-proline dehydratase: Gbem_2499.
UMP <=> UTP. UTP + H2O <=> UMP + Diphosphate (R00662, EC 3.6.1.9, 3.6.1.-). Catalysed by nucleoside triphosphate diphosphatase: mazG; nucleoside triphosphate pyrophosphatase: maf; UTP pyrophosphatase: Gbem_0829.
UMP <=> Uridine. UMP + H2O <=> Uridine + Orthophosphate (R00963, EC 3.1.3.5). Catalysed by 5'/3'-nucleotidase: surE.
UMP <=> Uracil. UMP + Diphosphate <=> Uracil + 5-Phospho-alpha-D-ribose 1-diphosphate (R00966, EC 2.4.2.9). Catalysed by uracil phosphoribosyltransferase: upp (Gbem_0463); pyrimidine operon attenuation protein / uracil phosphoribosyltransferase: pyrR (Gbem_1895).
Thiamin diphosphate <=> Thiamin monophosphate. Thiamin diphosphate + H2O <=> Thiamin monophosphate + Orthophosphate (R00615, EC 3.6.1.-). Catalysed by ribosome biogenesis GTPase / thiamine phosphate phosphatase: rsgA, Gbem_3146.
Thiamin diphosphate <=> Thiamin triphosphate. Thiamin diphosphate + ADP <=> Thiamin triphosphate + AMP (R11319, EC 2.7.4.3). Catalysed by adenylate kinase: adk.
Inositol 1-phosphate <=> myo-Inositol. Inositol 1-phosphate + H2O <=> myo-Inositol + Orthophosphate (R01185, EC 3.1.3.25). Catalysed by myo-inositol-1(or 4)-monophosphatase: hisN.
Menaquinone <=> Menaquinol. Menaquinone + H+ + NADH <=> Menaquinol + NAD+ (R02964, EC 1.6.5.2). Catalysed by NAD(P)H dehydrogenase (quinone): Gbem_3607; NAD(P)H dehydrogenase (quinone): Gbem_2877.
2-Polyprenyl-6-methoxy-1,4-benzoquinone <=> 2-Polyprenyl-3-methyl-6-methoxy-1,4-benzoquinone. 2-Polyprenyl-6-methoxy-1,4-benzoquinone + S-Adenosyl-L-methionine <=> 2-Polyprenyl-3-methyl-6-methoxy-1,4-benzoquinone + S-Adenosyl-L-homocysteine (R08774). Catalysed by demethylmenaquinone methyltransferase / 2-methoxy-6-polyprenyl-1,4-benzoquinol methylase: Gbem_0894.
Links Ubiquinol and Ubiquinone. 2 Ubiquinol + Oxygen + 4 H+ <=> 2 Ubiquinone + 2 H2O + 4 H+ (R11325, EC 7.1.1.7). Catalysed by cytochrome bd ubiquinol oxidase subunit I: cydA-1 (Gbem_1269), cydA-2 (Gbem_2016); cytochrome bd ubiquinol oxidase subunit II: cydB-1 (Gbem_1270), cydB-2 (Gbem_2017).
meso-2,6-Diaminoheptanedioate <=> UDP-N-acetylmuramoyl-L-alanyl-gamma-D-glutamyl-meso-2,6-diaminopimelate. ATP + UDP-N-acetylmuramoyl-L-alanyl-D-glutamate + meso-2,6-Diaminoheptanedioate <=> ADP + Orthophosphate + UDP-N-acetylmuramoyl-L-alanyl-gamma-D-glutamyl-meso-2,6-diaminopimelate (R02788, EC 6.3.2.13). Catalysed by UDP-N-acetylmuramoyl-L-alanyl-D-glutamate--2,6-diaminopimelate ligase: murE (Gbem_0486).
UDP-N-acetylmuramoyl-L-alanyl-gamma-D-glutamyl-meso-2,6-diaminopimelate <=> UDP-N-acetylmuramoyl-L-alanyl-D-glutamyl-6-carboxy-L-lysyl-D-alanyl-D-alanine. ATP + UDP-N-acetylmuramoyl-L-alanyl-gamma-D-glutamyl-meso-2,6-diaminopimelate + D-Alanyl-D-alanine <=> ADP + Orthophosphate + UDP-N-acetylmuramoyl-L-alanyl-D-glutamyl-6-carboxy-L-lysyl-D-alanyl-D-alanine (R04617, EC 6.3.2.10). Catalysed by UDP-N-acetylmuramoyl-tripeptide--D-alanyl-D-alanine ligase: murF (Gbem_0487).
UDP-N-acetylmuramoyl-L-alanyl-D-glutamyl-6-carboxy-L-lysyl-D-alanyl-D-alanine <=> Undecaprenyl-diphospho-N-acetylmuramoyl-L-alanyl-D-glutamyl-meso-2,6-diaminopimeloyl-D-alanyl-D-alanine. UDP-N-acetylmuramoyl-L-alanyl-D-glutamyl-6-carboxy-L-lysyl-D-alanyl-D-alanine + di-trans,poly-cis-Undecaprenyl phosphate <=> UMP + Undecaprenyl-diphospho-N-acetylmuramoyl-L-alanyl-D-glutamyl-meso-2,6-diaminopimeloyl-D-alanyl-D-alanine (R05630, EC 2.7.8.13). Catalysed by phospho-N-acetylmuramoyl-pentapeptide-transferase: mraY (Gbem_0488).
Undecaprenyl-diphospho-N-acetylmuramoyl-L-alanyl-D-glutamyl-meso-2,6-diaminopimeloyl-D-alanyl-D-alanine <=> Undecaprenyl-diphospho-N-acetylmuramoyl-(N-acetylglucosamine)-L-alanyl-D-glutamyl-meso-2,6-diaminopimeloyl-D-alanyl-D-alanine. Undecaprenyl-diphospho-N-acetylmuramoyl-L-alanyl-D-glutamyl-meso-2,6-diaminopimeloyl-D-alanyl-D-alanine + UDP-N-acetyl-alpha-D-glucosamine <=> Undecaprenyl-diphospho-N-acetylmuramoyl-(N-acetylglucosamine)-L-alanyl-D-glutamyl-meso-2,6-diaminopimeloyl-D-alanyl-D-alanine + UDP (R05032, EC 2.4.1.227). Catalysed by UDP-N-acetylglucosamine--N-acetylmuramyl-(pentapeptide) pyrophosphoryl-undecaprenol N-acetylglucosamine transferase: murG (Gbem_0491).
UDP-glucose <=> D-Glucose 1-phosphate. UDP-glucose + H2O <=> UMP + D-Glucose 1-phosphate (R00287, EC 3.6.1.9). Catalysed by nucleoside triphosphate diphosphatase: mazG.
O-Succinyl-L-homoserine <=> 2-Oxobutanoate. O-Succinyl-L-homoserine + H2O <=> 2-Oxobutanoate + Succinate + Ammonia (R00999, EC 2.5.1.48). Catalysed by cystathionine gamma-synthase: metC-1.
O-Succinyl-L-homoserine <=> L-Homocysteine. O-Succinyl-L-homoserine + Hydrogen sulfide <=> L-Homocysteine + Succinate (R01288, EC 2.5.1.48). Catalysed by cystathionine gamma-synthase: metC-1.
Phenylacetyl-CoA <=> Phenylacetic acid. Phenylacetyl-CoA + H2O <=> Phenylacetic acid + CoA (R09840, EC 3.1.2.-). Catalysed by acyl-CoA thioesterase: Gbem_2542, Gbem_3898.
Formylanthranilate <=> Anthranilate. Formylanthranilate + H2O <=> Formate + Anthranilate (R00988, EC 3.5.1.9). Catalysed by arylformamidase: Gbem_3555.
Nicotinate D-ribonucleotide <=> Nicotinate. Nicotinate D-ribonucleotide + Diphosphate + ADP + Orthophosphate <=> Nicotinate + 5-Phospho-alpha-D-ribose 1-diphosphate + ATP + H2O + H+ (R01724, EC 6.3.4.21). Catalysed by nicotinate phosphoribosyltransferase: Gbem_1964.
Nicotinate <=> Nicotinamide. Nicotinamide + H2O <=> Nicotinate + Ammonia (R01268, EC 3.5.1.19). Catalysed by nicotinamidase/pyrazinamidase: Gbem_1963.
Nicotinate D-ribonucleotide <=> Deamino-NAD+. Deamino-NAD+ + H2O <=> AMP + Nicotinate D-ribonucleotide (R03004, EC 3.6.1.22, 3.6.1.9). Catalysed by NAD+ diphosphatase: nudC (Gbem_2470); nucleoside triphosphate diphosphatase: mazG.
Nicotinate D-ribonucleotide <=> Nicotinate D-ribonucleoside. Nicotinate D-ribonucleotide + H2O <=> Nicotinate D-ribonucleoside + Orthophosphate (R03346, EC 3.1.3.5). Catalysed by 5'/3'-nucleotidase: surE.
NAD+ <=> NADP+. ATP + NAD+ <=> ADP + NADP+ (R00104, EC 2.7.1.23). Catalysed by NAD+ kinase: ppnK (Gbem_2445).
dGDP <=> dGTP. dGTP + Pyruvate <=> dGDP + Phosphoenolpyruvate (R01858, EC 2.7.1.40). Catalysed by pyruvate kinase: pyk.
dGDP <=> dGMP. ATP + dGMP <=> ADP + dGDP (R02090, EC 2.7.4.8). Catalysed by guanylate kinase: gmk.
dCDP <=> dCMP. ATP + dCMP <=> ADP + dCDP (R01665, EC 2.7.4.25). Catalysed by CMP/dCMP kinase: cmk, Gbem_4064.
L-Alanine <=> Pyruvate. L-Alanine + NAD+ + H2O <=> Pyruvate + Ammonia + NADH + H+ (R00396, EC 1.4.1.1). Catalysed by alanine dehydrogenase: ald (Gbem_1176).
L-Alanine <=> D-Alanine (R00401, EC 5.1.1.1). Catalysed by alanine racemase: alr (Gbem_3461).
Formate <=> CO2. Formate + NAD+ <=> H+ + CO2 + NADH (R00519, EC 1.17.1.9). Catalysed by formate dehydrogenase major subunit: fdnG-2 (Gbem_1575), fdnG-3 (Gbem_2181); formate dehydrogenase iron-sulfur subunit: cbcH (Gbem_0665), fdnH-2 (Gbem_1574), fdnH-3 (Gbem_2180), fdnH-1 (Gbem_2266); formate dehydrogenase subunit gamma: fdnI-2 (Gbem_1573).
Indole <=> L-Tryptophan. L-Serine + Indole <=> L-Tryptophan + H2O (R00674, EC 4.2.1.20). Catalysed by tryptophan synthase alpha chain: trpA; tryptophan synthase beta chain: trpB1; tryptophan synthase beta chain: trpB2.
Pyridoxal phosphate <=> Pyridoxamine phosphate. Pyridoxamine phosphate + H2O + Oxygen <=> Pyridoxal phosphate + Ammonia + Hydrogen peroxide (R00277, EC 1.4.3.5). Catalysed by pyridoxamine 5'-phosphate oxidase: Gbem_3237.
O-Phospho-L-serine <=> L-Cysteine. O-Phospho-L-serine + Hydrogen sulfide <=> L-Cysteine + Orthophosphate (R07274, EC 2.5.1.47). Catalysed by cysteine synthase: cysK.
Thymine <=> Thymidine. Thymidine + Orthophosphate <=> Thymine + 2-Deoxy-D-ribose 1-phosphate (R01570, EC 2.4.2.2). Catalysed by purine/pyrimidine-nucleoside phosphorylase: Gbem_3074.
dTTP <=> dTMP. dTTP + H2O <=> dTMP + Diphosphate (R11323, EC 3.6.1.9, 3.6.1.-). Catalysed by nucleoside triphosphate diphosphatase: mazG; nucleoside triphosphate pyrophosphatase: maf.
Thymidine <=> dTMP. dTMP + H2O <=> Thymidine + Orthophosphate (R01569, EC 3.1.3.5). Catalysed by 5'/3'-nucleotidase: surE.
7,8-Diaminononanoate <=> 8-Amino-7-(carboxyamino)nonanoate. 7,8-Diaminononanoate + CO2 <=> 8-Amino-7-(carboxyamino)nonanoate (R12933, EC 6.3.3.3). Catalysed by dethiobiotin synthetase: bioD.
3-Hydroxypimeloyl-CoA <=> 3-Oxopimeloyl-CoA. 3-Hydroxypimeloyl-CoA + NAD+ <=> 3-Oxopimeloyl-CoA + NADH + H+ (R05305, EC 1.1.1.35). Catalysed by 3-hydroxyacyl-CoA dehydrogenase: Gbem_2126.
3-Oxopimeloyl-CoA <=> Glutaryl-CoA. 3-Oxopimeloyl-CoA + CoA <=> Glutaryl-CoA + Acetyl-CoA (R05586, EC 2.3.1.16). Catalysed by acetyl-CoA acyltransferase: Gbem_2127.
Biotin <=> Biotinyl-5'-AMP. ATP + Biotin <=> Diphosphate + Biotinyl-5'-AMP (R01074, EC 6.3.4.15). Catalysed by BirA family transcriptional regulator, biotin operon repressor / biotin---[acetyl-CoA-carboxylase] ligase: birA (Gbem_2320).
Biotinyl-5'-AMP <=> Holo-[carboxylase]. Biotinyl-5'-AMP + Apo-[carboxylase] <=> AMP + Holo-[carboxylase] (R05145, EC 6.3.4.15). Catalysed by BirA family transcriptional regulator, biotin operon repressor / biotin---[acetyl-CoA-carboxylase] ligase: birA.
HCO3- <=> CO2. HCO3- + H+ <=> CO2 + H2O (R10092, EC 4.2.1.1). Catalysed by carbonic anhydrase: Gbem_1148, Gbem_1887, can (Gbem_3868); carbonic anhydrase: yrdA (Gbem_3520).
alpha-Maltose 1-phosphate <=> Amylose. alpha-Maltose 1-phosphate + Amylose(n) <=> Orthophosphate + Amylose(n+2) (R09994, EC 2.4.99.16). Catalysed by starch synthase (maltosyl-transferring): Gbem_0135.
Starch <=> Dextrin. Starch <=> Dextrin + Maltose (R02112, EC 3.2.1.1). Catalysed by maltose alpha-D-glucosyltransferase / alpha-amylase: treS (Gbem_0136).
Maltodextrin <=> Maltose. Maltodextrin + H2O <=> Maltose (R11262, EC 3.2.1.1). Catalysed by maltose alpha-D-glucosyltransferase / alpha-amylase: treS.
Maltose <=> alpha,alpha-Trehalose (R01557, EC 5.4.99.16). Catalysed by maltose alpha-D-glucosyltransferase / alpha-amylase: treS.
Maltose <=> D-Glucose. Amylose + n D-Glucose <=> n Maltose (R05196, EC 2.4.1.25). Catalysed by 4-alpha-glucanotransferase: malQ-2, malQ-1.
